L-tyrosine biosynthesis I in an organism or community that the file does not name
Subsystem of DF (cumbof/muODE), a genome-scale metabolic model of an organism or community that the file does not name. It holds 14 reactions and 4 genes.

- Chorismate -> Prephenate in the cytosol. Chorismate pyruvatemutase (EC 5.4.99.5), no gene assigned.
- NAD + Prephenate -> CO2 + NADH + p-hydroxyphenylpyruvate in the cytosol. Prephenate:NAD+ oxidoreductase(decarboxylating) (EC 1.3.1.12), encoded by CP102279_1_2012.
- 2-Oxoglutarate + L-Tyrosine <-> L-Glutamate + p-hydroxyphenylpyruvate in the cytosol. L-Tyrosine:2-oxoglutarate aminotransferase (EC 2.6.1.1, 2.6.1.57, 2.6.1.27), encoded by CP102279_1_104 or CP102279_1_2162 or CP102279_1_232.
- 2-Oxoglutarate + L-Aspartate <-> L-Glutamate + Oxaloacetate in the cytosol. L-Aspartate:2-oxoglutarate aminotransferase (EC 2.6.1.1, 2.6.1.57, 2.6.1.27), encoded by CP102279_1_104 or CP102279_1_2162 or CP102279_1_232.
- 2-Oxoglutarate + L-Tryptophan <-> L-Glutamate + Indolepyruvate in the cytosol. L-Tryptophan:2-oxoglutarate aminotransferase (EC 2.6.1.1, 2.6.1.57, 2.6.1.27), encoded by CP102279_1_104 or CP102279_1_2162 or CP102279_1_232.
- 2-Oxoglutarate + L-Phenylalanine <-> L-Glutamate + Phenylpyruvate in the cytosol. L-Phenylalanine:2-oxoglutarate aminotransferase (EC 2.6.1.1, 2.6.1.57, 2.6.1.27), encoded by CP102279_1_104 or CP102279_1_2162 or CP102279_1_232.
- 2-Oxoglutarate + L-Cysteine <-> L-Glutamate + Mercaptopyruvate in the cytosol. L-Cysteine:2-oxoglutarate aminotransferase (EC 2.6.1.1, 2.6.1.57, 2.6.1.27), encoded by CP102279_1_104 or CP102279_1_2162 or CP102279_1_232.
- 2-Oxoglutarate + L-Cysteate <-> L-Glutamate + 3-Sulfopyruvate in the cytosol. L-Cysteate:2-oxoglutarate aminotransferase (EC 2.6.1.1, 2.6.1.57, 2.6.1.27), encoded by CP102279_1_104 or CP102279_1_2162 or CP102279_1_232.
- 2-Oxoglutarate + 3-Sulfinoalanine <-> L-Glutamate + 3-Sulfinopyruvate in the cytosol. 3-Sulfino-L-alanine:2-oxoglutarate aminotransferase (EC 2.6.1.1, 2.6.1.57, 2.6.1.27), encoded by CP102279_1_104 or CP102279_1_2162 or CP102279_1_232.
- 2-Oxoglutarate + 5-Hydroxy-L-tryptophan <-> L-Glutamate + 5-Hydroxyindolepyruvate in the cytosol. 5-Hydroxy-L-tryptophan:2-oxoglutarate aminotransferase (EC 2.6.1.1, 2.6.1.57, 2.6.1.27), encoded by CP102279_1_104 or CP102279_1_2162 or CP102279_1_232.
- L-Glutamate + 4-methylthio 2-oxobutyrate <-> 2-Oxoglutarate + L-Methionine in the cytosol. 2-keto-4-methylthiobutyrate transamination (EC 2.6.1.1, 2.6.1.57, 2.6.1.27), encoded by CP102279_1_104 or CP102279_1_2162 or CP102279_1_232.
- 2-Oxoglutarate + (2S,4R)-2-amino-4-hydroxypentanedioate <-> L-Glutamate + (2R)-2-hydroxy-4-oxopentanedioate in the cytosol. L-erythro-4-Hydroxyglutamate:2-oxoglutarate aminotransferase (EC 2.6.1.1, 2.6.1.57, 2.6.1.27), encoded by CP102279_1_104 or CP102279_1_2162 or CP102279_1_232.
- L-Tyrosine + 4-methylthio 2-oxobutyrate <-> L-Methionine + p-hydroxyphenylpyruvate in the cytosol. methionine aminotransferase (EC 2.6.1.1, 2.6.1.57, 2.6.1.5, 2.6.1.27), encoded by CP102279_1_104 or CP102279_1_2162 or CP102279_1_232.
- Oxaloacetate + Pretyrosine <-> L-Aspartate + Prephenate in the cytosol. L-arogenate:2-oxoglutarate aminotransferase (EC 2.6.1.1, 2.6.1.57, 2.6.1.27), encoded by CP102279_1_104 or CP102279_1_2162 or CP102279_1_232.